Transport  Extracellular in Escherichia coli str. K-12 substr. MG1655
Subsystem of E. coli pgi16h (JBEI/jqmm), a genome-scale metabolic model of Escherichia coli str. K-12 substr. MG1655. It holds 164 reactions and 179 genes.

1. S-Propane-1,2-diol facilitated transport
   S Propane 1 2 diol [extracellular space] ⇌ S Propane 1 2 diol [cytosol]

2. ABUTt2
   4 Aminobutanoate [extracellular space] + H [extracellular space] → 4 Aminobutanoate [cytosol] + H [cytosol]
   Genes: gabP

3. Acetaldehyde reversible transport
   Acetaldehyde [extracellular space] ⇌ Acetaldehyde [cytosol]

4. N-Acetyl-D-glucosamine transport via PEP:Pyr PTS
   Phosphoenolpyruvate [cytosol] + N Acetyl D glucosamine [extracellular space] → N Acetyl D glucosamine 6 phosphate [cytosol] + Pyruvate [cytosol]
   Genes: (nagE and ptsH and ptsI) or (crr and ptsG and ptsH and ptsI)

5. PYRt2r
   H [extracellular space] + Pyruvate [extracellular space] ⇌ H [cytosol] + Pyruvate [cytosol]

6. N-acetyl-D-mannosamine transport via PTS
   Phosphoenolpyruvate [cytosol] + N Acetyl D mannosamine [extracellular space] → N Acetyl D mannosamine 6 phosphate [cytosol] + Pyruvate [cytosol]
   Genes: manX and manY and manZ and ptsH and ptsI

7. N-acetylneuraminate proton symport
   N Acetylneuraminate [extracellular space] + H [extracellular space] → N Acetylneuraminate [cytosol] + H [cytosol]
   Genes: nanT

8. Acetate reversible transport via proton symport
   Acetate [extracellular space] + H [extracellular space] ⇌ Acetate [cytosol] + H [cytosol]

9. ADEt2r
   Adenine [extracellular space] + H [extracellular space] ⇌ Adenine [cytosol] + H [cytosol]
   Genes: xanP

10. Adenosine transport in via proton symport
   Adenosine [extracellular space] + H [extracellular space] → Adenosine [cytosol] + H [cytosol]
   Genes: nupG or nupC

11. ADNt2r
   Adenosine [extracellular space] + H [extracellular space] ⇌ Adenosine [cytosol] + H [cytosol]
   Genes: xapB

12. 2 oxoglutarate reversible transport via symport
   2 Oxoglutarate [extracellular space] + H [extracellular space] ⇌ 2 Oxoglutarate [cytosol] + H [cytosol]
   Genes: kgtP

13. L-alanine transport via ABC system
   ATP [cytosol] + H2O [cytosol] + L Alanine [extracellular space] → ADP [cytosol] + L Alanine [cytosol] + H [cytosol] + Phosphate [cytosol]
   Genes: livF and livG and livH and livJ and livM

14. L-arabinose transport via ABC system, EC 3.6.3.17
   ATP [cytosol] + H2O [cytosol] + L Arabinose [extracellular space] → ADP [cytosol] + L Arabinose [cytosol] + H [cytosol] + Phosphate [cytosol]
   Genes: araF and araG and (araH and araH)

15. L-arabinose transport via proton symport
   L Arabinose [extracellular space] + H [extracellular space] ⇌ L Arabinose [cytosol] + H [cytosol]
   Genes: araE

16. L-arginine transport via ABC system, EC 3.6.3.21
   ATP [cytosol] + H2O [cytosol] + L Arginine [extracellular space] → ADP [cytosol] + L Arginine [cytosol] + H [cytosol] + Phosphate [cytosol]
   Genes: (argT and hisM and hisP and hisQ) or (artJ and artM and artP and artQ)

17. L-asparagine transport via ABC system
   ATP [cytosol] + H2O [cytosol] + L Asparagine [extracellular space] → ADP [cytosol] + L Asparagine [cytosol] + H [cytosol] + Phosphate [cytosol]

18. L asparagine reversible transport via proton symport
   L Asparagine [extracellular space] + H [extracellular space] ⇌ L Asparagine [cytosol] + H [cytosol]

19. L-aspartate transport via ABC system, EC 3.6.3.21
   ATP [cytosol] + H2O [cytosol] + L Aspartate [extracellular space] → ADP [cytosol] + L Aspartate [cytosol] + H [cytosol] + Phosphate [cytosol]
   Genes: gltI and gltJ and gltK and gltL

20. ASPt2
   L Aspartate [extracellular space] + H [extracellular space] → L Aspartate [cytosol] + H [cytosol]
   Genes: gltP

21. Aspartate transport via proton symport (2 H)
   L Aspartate [extracellular space] + 2 H [extracellular space] → L Aspartate [cytosol] + 2 H [cytosol]
   Genes: dctA

22. L-asparate transport via proton symport (3 H)
   L Aspartate [extracellular space] + 3 H [extracellular space] → L Aspartate [cytosol] + 3 H [cytosol]
   Genes: dcuA or dcuB

23. Lysine/Cadaverine antiporter
   1 5 Diaminopentane [cytosol] + H [extracellular space] + L Lysine [extracellular space] → H [cytosol] + L Lysine [cytosol] + 1 5 Diaminopentane [extracellular space]
   Genes: cadB

24. L lysine reversible transport via proton symport
   H [extracellular space] + L Lysine [extracellular space] ⇌ H [cytosol] + L Lysine [cytosol]
   Genes: lysP

25. Cob(1)alamin transport via ABC system, EC 3.6.3.33
   ATP [cytosol] + H2O [cytosol] + Cob I alamin [extracellular space] → ADP [cytosol] + Cob I alamin [cytosol] + H [cytosol] + Phosphate [cytosol]
   Genes: btuB and btuC and btuD and btuF

26. CHLt2r
   Choline [extracellular space] + H [extracellular space] ⇌ Choline [cytosol] + H [cytosol]
   Genes: betT or yeaV

27. CO2 transporter via diffusion
   CO2 [extracellular space] ⇌ CO2 [cytosol]

28. Carnitine/butyrobetaine antiporter
   gamma butyrobetaine [cytosol] + L Carnitine [extracellular space] → L Carnitine [cytosol] + gamma butyrobetaine [extracellular space]
   Genes: caiT

29. Cytosine transport in via proton symport
   Cytosine [extracellular space] + H [extracellular space] → Cytosine [cytosol] + H [cytosol]
   Genes: codB

30. L-cysteine transport via ABC system, EC 3.6.3.21
   ATP [cytosol] + H2O [cytosol] + L Cysteine [extracellular space] → ADP [cytosol] + L Cysteine [cytosol] + H [cytosol] + Phosphate [cytosol]

31. Cytidine transport in via proton symport
   Cytidine [extracellular space] + H [extracellular space] → Cytidine [cytosol] + H [cytosol]
   Genes: nupG or nupC

32. CYTDt2r
   Cytidine [extracellular space] + H [extracellular space] ⇌ Cytidine [cytosol] + H [cytosol]
   Genes: xapB

33. Deoxyadenosine transport in via proton symport
   Deoxyadenosine [extracellular space] + H [extracellular space] → Deoxyadenosine [cytosol] + H [cytosol]
   Genes: nupG or nupC

34. D-alanine transport via proton symport
   D Alanine [extracellular space] + H [extracellular space] ⇌ D Alanine [cytosol] + H [cytosol]
   Genes: cycA

35. M-diaminopimelic acid ABC transport
   ATP [cytosol] + H2O [cytosol] + meso 2 6 Diaminoheptanedioate [extracellular space] → meso 2 6 Diaminoheptanedioate [cytosol] + ADP [cytosol] + H [cytosol] + Phosphate [cytosol]

36. Deoxycytidine transport in via proton symport
   Deoxycytidine [extracellular space] + H [extracellular space] → Deoxycytidine [cytosol] + H [cytosol]
   Genes: nupG or nupC

37. 2-dehydro-3-deoxy-D-gluconate transport via proton symport, reversible
   2 Dehydro 3 deoxy D gluconate [extracellular space] + H [extracellular space] ⇌ 2 Dehydro 3 deoxy D gluconate [cytosol] + H [cytosol]
   Genes: kdgT

38. Deoxyguanosine transport in via proton symport
   Deoxyguanosine [extracellular space] + H [extracellular space] → Deoxyguanosine [cytosol] + H [cytosol]
   Genes: nupG

39. Dihydroxyacetone transport via facilitated diffusion
   Dihydroxyacetone [extracellular space] ⇌ Dihydroxyacetone [cytosol]

40. Deoxyinosine transport in via proton symport
   Deoxyinosine [extracellular space] + H [extracellular space] → Deoxyinosine [cytosol] + H [cytosol]
   Genes: nupG

41. DSERt2r
   H [extracellular space] + D Serine [extracellular space] ⇌ H [cytosol] + D Serine [cytosol]
   Genes: cycA

42. Deoxyuridine transport in via proton symport
   Deoxyuridine [extracellular space] + H [extracellular space] → Deoxyuridine [cytosol] + H [cytosol]
   Genes: nupG or nupC

43. D lactate transport via proton symport
   H [extracellular space] + D Lactate [extracellular space] ⇌ H [cytosol] + D Lactate [cytosol]
   Genes: lldP or glcA

44. Ethanol reversible transport via proton symport
   Ethanol [extracellular space] + H [extracellular space] ⇌ Ethanol [cytosol] + H [cytosol]

45. Iron (II) transport via ABC system
   ATP [cytosol] + H2O [cytosol] + Fe2 [extracellular space] → ADP [cytosol] + Fe2 [cytosol] + H [cytosol] + Phosphate [cytosol]
   Genes: feoB

46. Formate transport via diffusion
   Formate [extracellular space] ⇌ Formate [cytosol]
   Genes: focA or focB

47. D-fructose transport via PEP:Pyr PTS
   Phosphoenolpyruvate [cytosol] + D Fructose [extracellular space] → D Fructose 1 phosphate [cytosol] + Pyruvate [cytosol]
   Genes: fruA and fruB and ptsH and ptsI

48. Fructose transport via PEP:Pyr PTS (f6p generating)
   Phosphoenolpyruvate [cytosol] + D Fructose [extracellular space] → D Fructose 6 phosphate [cytosol] + Pyruvate [cytosol]
   Genes: manX and manY and manZ and ptsH and ptsI

49. Fucose 1-phosphate transport via phosphate antiport
   2 Phosphate [cytosol] + L Fucose 1 phosphate [extracellular space] → L Fucose 1 phosphate [cytosol] + 2 Phosphate [extracellular space]
   Genes: uhpT

50. L-fucose transport via proton symport
   L Fucose [extracellular space] + H [extracellular space] ⇌ L Fucose [cytosol] + H [cytosol]
   Genes: fucP

51. Fumarate transport via proton symport (2 H)
   Fumarate [extracellular space] + 2 H [extracellular space] → Fumarate [cytosol] + 2 H [cytosol]
   Genes: dctA

52. Succinate:fumarate antiporter
   Succinate [cytosol] + Fumarate [extracellular space] ⇌ Fumarate [cytosol] + Succinate [extracellular space]
   Genes: dcuA or dcuB or dcuC

53. Succinate transport via proton symport (2 H)
   2 H [extracellular space] + Succinate [extracellular space] → 2 H [cytosol] + Succinate [cytosol]
   Genes: dctA

54. Citrate transport via succinate antiport
   Succinate [cytosol] + Citrate [extracellular space] → Citrate [cytosol] + Succinate [extracellular space]
   Genes: citT

55. Succintate transport via proton symport (3 H)
   3 H [extracellular space] + Succinate [extracellular space] → 3 H [cytosol] + Succinate [cytosol]
   Genes: dcuA or dcuB

56. SUCCt2b
   H [cytosol] + Succinate [cytosol] → H [extracellular space] + Succinate [extracellular space]
   Genes: dcuC

57. Fumarate transport via proton symport (3 H)
   Fumarate [extracellular space] + 3 H [extracellular space] → Fumarate [cytosol] + 3 H [cytosol]
   Genes: dcuA or dcuB or dcuC

58. Glucose-6-phosphate transport via phosphate antiport
   2 Phosphate [cytosol] + D Glucose 6 phosphate [extracellular space] → D Glucose 6 phosphate [cytosol] + 2 Phosphate [extracellular space]
   Genes: uhpT

59. D-galactonate transport via proton symport, reversible
   D Galactonate [extracellular space] + H [extracellular space] ⇌ D Galactonate [cytosol] + H [cytosol]
   Genes: dgoT

60. Galactitol transport via PEP:Pyr PTS
   Phosphoenolpyruvate [cytosol] + Galactitol [extracellular space] → Galactitol 1 phosphate [cytosol] + Pyruvate [cytosol]
   Genes: gatA and gatB and gatC and ptsH and ptsI

61. D-galacturonate transport via proton symport, reversible
   D Galacturonate [extracellular space] + H [extracellular space] ⇌ D Galacturonate [cytosol] + H [cytosol]
   Genes: exuT

62. D-galactose transport via ABC system, EC 3.6.3.17
   ATP [cytosol] + H2O [cytosol] + D Galactose [extracellular space] → ADP [cytosol] + D Galactose [cytosol] + H [cytosol] + Phosphate [cytosol]
   Genes: mglA and mglB and mglC

63. D galactose transport in via proton symport
   D Galactose [extracellular space] + H [extracellular space] → D Galactose [cytosol] + H [cytosol]
   Genes: galP

64. D-glucosamine transport via PEP:Pyr PTS
   Phosphoenolpyruvate [cytosol] + D Glucosamine [extracellular space] → D Glucosamine 6 phosphate [cytosol] + Pyruvate [cytosol]
   Genes: manX and manY and manZ and ptsH and ptsI

65. D-gluconate transport via proton symport, reversible
   D Gluconate [extracellular space] + H [extracellular space] ⇌ D Gluconate [cytosol] + H [cytosol]
   Genes: idnT or gntP or gntT

66. D-glucuronate transport via proton symport, reversible
   D Glucuronate [extracellular space] + H [extracellular space] ⇌ D Glucuronate [cytosol] + H [cytosol]
   Genes: exuT or kdgT

67. D-glucose transport via PEP:Pyr PTS
   Phosphoenolpyruvate [cytosol] + D Glucose [extracellular space] → D Glucose 6 phosphate [cytosol] + Pyruvate [cytosol]
   Genes: (crr and ptsG and ptsH and ptsI) or (crr and malX and ptsH and ptsI) or (manX and manY and manZ and ptsH and ptsI)

68. D-glucose transport in via proton symport
   D Glucose [extracellular space] + H [extracellular space] → D Glucose [cytosol] + H [cytosol]
   Genes: galP

69. L-glutamine transport via ABC system, EC 3.6.3.21
   ATP [cytosol] + H2O [cytosol] + L Glutamine [extracellular space] → ADP [cytosol] + L Glutamine [cytosol] + H [cytosol] + Phosphate [cytosol]
   Genes: glnH and glnP and glnQ

70. L-glutamate transport via ABC system, EC 3.6.3.21
   ATP [cytosol] + H2O [cytosol] + L Glutamate [extracellular space] → ADP [cytosol] + L Glutamate [cytosol] + H [cytosol] + Phosphate [cytosol]
   Genes: gltI and gltJ and gltK and gltL

71. L glutamate transport via proton symport  reversible
   L Glutamate [extracellular space] + H [extracellular space] ⇌ L Glutamate [cytosol] + H [cytosol]
   Genes: gltP

72. Na+/glutamate symport
   L Glutamate [extracellular space] + Sodium [extracellular space] → L Glutamate [cytosol] + Sodium [cytosol]
   Genes: gltS

73. Glyceraldehyde facilitated diffusion
   D Glyceraldehyde [extracellular space] ⇌ D Glyceraldehyde [cytosol]
   Genes: glpF

74. Sn-Glycerol 3-phosphate transport via ABC system, EC 3.6.3.20
   ATP [cytosol] + H2O [cytosol] + Glycerol 3 phosphate [extracellular space] → ADP [cytosol] + Glycerol 3 phosphate [cytosol] + H [cytosol] + Phosphate [cytosol]
   Genes: ugpA and ugpB and ugpC and ugpE

75. Glycerol-3-phosphate : phosphate antiporter
   Phosphate [cytosol] + Glycerol 3 phosphate [extracellular space] → Glycerol 3 phosphate [cytosol] + Phosphate [extracellular space]
   Genes: glpT

76. Glycolate transport via proton symport, reversible
   Glycolate [extracellular space] + H [extracellular space] ⇌ Glycolate [cytosol] + H [cytosol]
   Genes: lldP or glcA

77. Glycerol transport via channel
   Glycerol [cytosol] ⇌ Glycerol [extracellular space]
   Genes: glpF

78. Glycine reversible transport via proton symport
   Glycine [extracellular space] + H [extracellular space] ⇌ Glycine [cytosol] + H [cytosol]
   Genes: cycA or yeaV or yaaJ

79. Guanosine transport in via proton symport
   Guanosine [extracellular space] + H [extracellular space] → Guanosine [cytosol] + H [cytosol]
   Genes: nupG

80. Guanine transport
   Guanine [extracellular space] ⇌ Guanine [cytosol]

81. H2O transport via diffusion
   H2O [extracellular space] ⇌ H2O [cytosol]

82. Hexadecanoate transport via proton symport
   H [extracellular space] + Hexadecanoate n C160 [extracellular space] → H [cytosol] + Hexadecanoate n C160 [cytosol]
   Genes: fadL

83. L-histidine transport via ABC system, EC 3.6.3.21
   ATP [cytosol] + H2O [cytosol] + L Histidine [extracellular space] → ADP [cytosol] + H [cytosol] + L Histidine [cytosol] + Phosphate [cytosol]
   Genes: hisJ and hisM and hisP and hisQ

84. L histidine reversible transport via proton symport
   H [extracellular space] + L Histidine [extracellular space] ⇌ H [cytosol] + L Histidine [cytosol]
   Genes: aroP

85. Hypoxanthine transport
   Hypoxanthine [extracellular space] ⇌ Hypoxanthine [cytosol]

86. L-idonate transport via proton symport, reversible, EC 3.6.3
   H [extracellular space] + L Idonate [extracellular space] ⇌ H [cytosol] + L Idonate [cytosol]
   Genes: idnT

87. L-isoleucine transport via ABC system
   ATP [cytosol] + H2O [cytosol] + L Isoleucine [extracellular space] → ADP [cytosol] + H [cytosol] + L Isoleucine [cytosol] + Phosphate [cytosol]
   Genes: livF and livG and livH and livJ and livM

88. L isoleucine reversible transport via proton symport
   H [extracellular space] + L Isoleucine [extracellular space] ⇌ H [cytosol] + L Isoleucine [cytosol]
   Genes: brnQ

89. Indole transport via proton symport, reversible
   H [extracellular space] + Indole [extracellular space] ⇌ H [cytosol] + Indole [cytosol]
   Genes: mtr

90. Inosine transport in via proton symport
   H [extracellular space] + Inosine [extracellular space] → H [cytosol] + Inosine [cytosol]
   Genes: nupG

91. INSt2r
   H [extracellular space] + Inosine [extracellular space] ⇌ H [cytosol] + Inosine [cytosol]
   Genes: xapB

92. Potassium ABC transporter, EC 3.6.3.10, 3.6.3.12
   ATP [cytosol] + H2O [cytosol] + potassium [extracellular space] → ADP [cytosol] + H [cytosol] + potassium [cytosol] + Phosphate [cytosol]
   Genes: kdpC and kdpB and kdpA

93. Potassium reversible transport  via proton symport
   H [extracellular space] + potassium [extracellular space] ⇌ H [cytosol] + potassium [cytosol]
   Genes: trkG or trkH

94. Lactose transport via proton symport
   H [extracellular space] + Lactose [extracellular space] ⇌ H [cytosol] + Lactose [cytosol]
   Genes: lacY

95. L-leucine transport via ABC system
   ATP [cytosol] + H2O [cytosol] + L Leucine [extracellular space] → ADP [cytosol] + H [cytosol] + L Leucine [cytosol] + Phosphate [cytosol]
   Genes: (livF and livG and livH and livJ and livM) or (livF and livG and livH and livK and livM)

96. L leucine reversible transport via proton symport
   H [extracellular space] + L Leucine [extracellular space] ⇌ H [cytosol] + L Leucine [cytosol]
   Genes: brnQ

97. L-lysine transport via ABC system, EC 3.6.3.21
   ATP [cytosol] + H2O [cytosol] + L Lysine [extracellular space] → ADP [cytosol] + H [cytosol] + L Lysine [cytosol] + Phosphate [cytosol]
   Genes: argT and hisM and hisP and hisQ

98. L lactate reversible transport via proton symport
   H [extracellular space] + L Lactate [extracellular space] ⇌ H [cytosol] + L Lactate [cytosol]
   Genes: lldP or glcA

99. Maltohexaose transport via ABC system
   ATP [cytosol] + H2O [cytosol] + Maltohexaose [extracellular space] → ADP [cytosol] + H [cytosol] + Maltohexaose [cytosol] + Phosphate [cytosol]
   Genes: lamB and malE and malF and malG and malK

100. Maltopentaose transport via ABC system
   ATP [cytosol] + H2O [cytosol] + Maltopentaose [extracellular space] → ADP [cytosol] + H [cytosol] + Maltopentaose [cytosol] + Phosphate [cytosol]
   Genes: lamB and malE and malF and malG and malK

101. Maltotriose transport via ABC system, EC 3.6.3
   ATP [cytosol] + H2O [cytosol] + Maltotriose [extracellular space] → ADP [cytosol] + H [cytosol] + Maltotriose [cytosol] + Phosphate [cytosol]
   Genes: lamB and malE and malF and malG and malK

102. Maltotetraose transport via ABC system, EC 3.6.3
   ATP [cytosol] + H2O [cytosol] + Maltotetraose [extracellular space] → ADP [cytosol] + H [cytosol] + Maltotetraose [cytosol] + Phosphate [cytosol]
   Genes: lamB and malE and malF and malG and malK

103. Maltose transport via ABC system, EC 3.6.3.19
   ATP [cytosol] + H2O [cytosol] + Maltose [extracellular space] → ADP [cytosol] + H [cytosol] + Maltose [cytosol] + Phosphate [cytosol]
   Genes: lamB and malE and malF and malG and malK

104. Maltose transport via PEP:Pyr PTS
   Phosphoenolpyruvate [cytosol] + Maltose [extracellular space] → Maltose 6 phosphate [cytosol] + Pyruvate [cytosol]
   Genes: crr and lamB and malX and ptsH and ptsI

105. Malate transport via proton symport (2 H)
   2 H [extracellular space] + L Malate [extracellular space] → 2 H [cytosol] + L Malate [cytosol]
   Genes: dctA

106. Malate transport via proton symport (3 H)
   3 H [extracellular space] + L Malate [extracellular space] → 3 H [cytosol] + L Malate [cytosol]
   Genes: dcuA or dcuB

107. Mannose-6-phosphate transport via phosphate antiport
   2 Phosphate [cytosol] + D Mannose 6 phosphate [extracellular space] → D Mannose 6 phosphate [cytosol] + 2 Phosphate [extracellular space]
   Genes: uhpT

108. D-mannose transport via PEP:Pyr PTS
   Phosphoenolpyruvate [cytosol] + D Mannose [extracellular space] → D Mannose 6 phosphate [cytosol] + Pyruvate [cytosol]
   Genes: manX and manY and manZ and ptsH and ptsI

109. Melibiose transport in via symport
   H [extracellular space] + Melibiose [extracellular space] → H [cytosol] + Melibiose [cytosol]
   Genes: melB

110. D-methionine transport via ABC system
   ATP [cytosol] + H2O [cytosol] + D Methionine [extracellular space] → ADP [cytosol] + H [cytosol] + D Methionine [cytosol] + Phosphate [cytosol]
   Genes: metI and metN and metQ

111. L-methionine transport via ABC system
   ATP [cytosol] + H2O [cytosol] + L Methionine [extracellular space] → ADP [cytosol] + H [cytosol] + L Methionine [cytosol] + Phosphate [cytosol]
   Genes: metI and metN and metQ

112. Mannitol transport via PEP:Pyr PTS
   Phosphoenolpyruvate [cytosol] + D Mannitol [extracellular space] → D Mannitol 1 phosphate [cytosol] + Pyruvate [cytosol]
   Genes: mtlA and ptsH and ptsI

113. NACUP
   Nicotinate [extracellular space] → Nicotinate [cytosol]

114. Sodium proton antiporter  HNA is 11
   Sodium [cytosol] + H [extracellular space] ⇌ H [cytosol] + Sodium [extracellular space]
   Genes: chaA

115. Sodium proton antiporter (H:NA is 1.5)
   2 Sodium [cytosol] + 3 H [extracellular space] → 3 H [cytosol] + 2 Sodium [extracellular space]
   Genes: nhaB

116. Sodium proton antiporter (H:NA is 2)
   Sodium [cytosol] + 2 H [extracellular space] → 2 H [cytosol] + Sodium [extracellular space]
   Genes: nhaA

117. Ammonia reversible transport
   Ammonium [extracellular space] ⇌ Ammonium [cytosol]
   Genes: amtB

118. NMN permease
   NMN [extracellular space] → NMN [cytosol]
   Genes: pnuC

119. NMN transport via NMN glycohydrolase, EC 3.2.2.14
   H2O [cytosol] + NMN [extracellular space] → H [cytosol] + Nicotinamide [cytosol] + alpha D Ribose 5 phosphate [cytosol]

120. O2 transport  diffusion
   O2 [extracellular space] ⇌ O2 [cytosol]

121. Octadecanoate transport via proton symport
   H [extracellular space] + octadecanoate n C180 [extracellular space] → H [cytosol] + octadecanoate n C180 [cytosol]
   Genes: fadL

122. L phenylalanine reversible transport via proton symport
   H [extracellular space] + L Phenylalanine [extracellular space] ⇌ H [cytosol] + L Phenylalanine [cytosol]
   Genes: aroP or pheP

123. Phosphate transport via ABC system, EC 3.6.3.27
   ATP [cytosol] + H2O [cytosol] + Phosphate [extracellular space] → ADP [cytosol] + H [cytosol] + 2 Phosphate [cytosol]
   Genes: pstA and pstB and pstC and pstS

124. Phosphate reversible transport via symport
   H [extracellular space] + Phosphate [extracellular space] ⇌ H [cytosol] + Phosphate [cytosol]
   Genes: pitA or pitB

125. Pantothenate sodium symporter
   Sodium [extracellular space] + R Pantothenate [extracellular space] → Sodium [cytosol] + R Pantothenate [cytosol]
   Genes: panF

126. L-proline transport via ABC system
   ATP [cytosol] + H2O [cytosol] + L Proline [extracellular space] → ADP [cytosol] + H [cytosol] + Phosphate [cytosol] + L Proline [cytosol]
   Genes: proV and proW and proX

127. L proline reversible transport via proton symport
   H [extracellular space] + L Proline [extracellular space] ⇌ H [cytosol] + L Proline [cytosol]
   Genes: proP

128. Na+/Proline-L symporter
   Sodium [extracellular space] + L Proline [extracellular space] → Sodium [cytosol] + L Proline [cytosol]
   Genes: putP

129. Putrescine transport via ABC system, EC 3.6.3.31
   ATP [cytosol] + H2O [cytosol] + Putrescine [extracellular space] → ADP [cytosol] + H [cytosol] + Phosphate [cytosol] + Putrescine [cytosol]
   Genes: (potA and potB and potC and potD) or (potF and potG and potH and potI) or (ydcS and ydcT and ydcU and ydcV)

130. Putrescine/ornithine antiporter
   Ornithine [cytosol] + Putrescine [extracellular space] ⇌ Putrescine [cytosol] + Ornithine [extracellular space]
   Genes: potE

131. Ornithine transport via ABC system, EC 3.6.3.21
   ATP [cytosol] + H2O [cytosol] + Ornithine [extracellular space] → ADP [cytosol] + H [cytosol] + Ornithine [cytosol] + Phosphate [cytosol]
   Genes: argT and hisM and hisP and hisQ

132. PTRCt2r
   H [extracellular space] + Putrescine [extracellular space] ⇌ H [cytosol] + Putrescine [cytosol]
   Genes: potE

133. D-ribose transport via ABC system, EC 3.6.3.17
   ATP [cytosol] + H2O [cytosol] + D Ribose [extracellular space] → ADP [cytosol] + H [cytosol] + Phosphate [cytosol] + D Ribose [cytosol]
   Genes: (yjfF and ytfQ and ytfR and ytfR and ytfT) or (rbsA and rbsB and rbsC and rbsD)

134. L-rhamnose transport via proton symport
   H [extracellular space] + L Rhamnose [extracellular space] → H [cytosol] + L Rhamnose [cytosol]
   Genes: rhaT

135. D-sorbitol transport via PEP:Pyr PTS
   Phosphoenolpyruvate [cytosol] + D Sorbitol [extracellular space] → Pyruvate [cytosol] + D Sorbitol 6 phosphate [cytosol]
   Genes: ptsH and ptsI and srlA and srlB and srlE

136. L serine reversible transport via proton symport
   H [extracellular space] + L Serine [extracellular space] ⇌ H [cytosol] + L Serine [cytosol]
   Genes: sdaC or tdcC

137. L-serine via sodium symport
   Sodium [extracellular space] + L Serine [extracellular space] → Sodium [cytosol] + L Serine [cytosol]
   Genes: sstT

138. Spermidine transport via ABC system, EC 3.6.3.31
   ATP [cytosol] + H2O [cytosol] + Spermidine [extracellular space] → ADP [cytosol] + H [cytosol] + Phosphate [cytosol] + Spermidine [cytosol]
   Genes: (potA and potB and potC and potD) or (ydcS and ydcT and ydcU and ydcV)

139. Sucrose transport via PEP:Pyr PTS
   Phosphoenolpyruvate [cytosol] + Sucrose [extracellular space] → Pyruvate [cytosol] + Sucrose 6 phosphate [cytosol]
   Genes: crr and ptsH and ptsI and murP

140. Sulfate transport via ABC system, EC 3.6.3.25
   ATP [cytosol] + H2O [cytosol] + Sulfate [extracellular space] → ADP [cytosol] + H [cytosol] + Phosphate [cytosol] + Sulfate [cytosol]
   Genes: (cysA and cysU and cysW and cysZ and sbp) or (cysA and cysP and cysU and cysW)

141. Taurine transport via ABC system, EC 3.6.3.36
   ATP [cytosol] + H2O [cytosol] + Taurine [extracellular space] → ADP [cytosol] + H [cytosol] + Phosphate [cytosol] + Taurine [cytosol]
   Genes: tauA and tauB and tauC

142. Thymidine transport in via proton symport
   H [extracellular space] + Thymidine [extracellular space] → H [cytosol] + Thymidine [cytosol]
   Genes: nupG or nupC

143. THMDt2r
   H [extracellular space] + Thymidine [extracellular space] ⇌ H [cytosol] + Thymidine [cytosol]
   Genes: xapB

144. Thiamine transport via ABC system
   ATP [cytosol] + H2O [cytosol] + Thiamin [extracellular space] → ADP [cytosol] + H [cytosol] + Phosphate [cytosol] + Thiamin [cytosol]
   Genes: thiB and thiP and thiQ

145. L-threonine transport via ABC system
   ATP [cytosol] + H2O [cytosol] + L Threonine [extracellular space] → ADP [cytosol] + H [cytosol] + Phosphate [cytosol] + L Threonine [cytosol]
   Genes: livF and livG and livH and livJ and livM

146. L threonine reversible transport via proton symport
   H [extracellular space] + L Threonine [extracellular space] ⇌ H [cytosol] + L Threonine [cytosol]
   Genes: tdcC

147. L-threonine  via sodium symport
   Sodium [extracellular space] + L Threonine [extracellular space] → Sodium [cytosol] + L Threonine [cytosol]
   Genes: sstT

148. Trehalose transport via PEP:Pyr PTS, EC 2.7.1.69
   Phosphoenolpyruvate [cytosol] + Trehalose [extracellular space] → Pyruvate [cytosol] + alpha alpha Trehalose 6 phosphate [cytosol]
   Genes: crr and ptsH and ptsI and treB

149. L tryptophan reversible transport via proton symport
   H [extracellular space] + L Tryptophan [extracellular space] ⇌ H [cytosol] + L Tryptophan [cytosol]
   Genes: tnaB or aroP or mtr

150. Thiosulfate transport via ABC system, EC 3.6.3.25
   ATP [cytosol] + H2O [cytosol] + Thiosulfate [extracellular space] → ADP [cytosol] + H [cytosol] + Phosphate [cytosol] + Thiosulfate [cytosol]
   Genes: (cysA and cysU and cysW and sbp) or (cysA and cysP and cysU and cysW)

151. Tetradecanoate transport via proton symport
   H [extracellular space] + tetradecanoate n C140 [extracellular space] → H [cytosol] + tetradecanoate n C140 [cytosol]
   Genes: fadL

152. L tyrosine reversible transport via proton symport
   H [extracellular space] + L Tyrosine [extracellular space] ⇌ H [cytosol] + L Tyrosine [cytosol]
   Genes: tyrP or pheP or aroP

153. Uracil transport in via proton symport
   H [extracellular space] + Uracil [extracellular space] → H [cytosol] + Uracil [cytosol]
   Genes: uraA

154. Urea transport via facilitate diffusion
   Urea [extracellular space] ⇌ Urea [cytosol]
   Genes: glpF

155. Uridine transport in via proton symport
   H [extracellular space] + Uridine [extracellular space] → H [cytosol] + Uridine [cytosol]
   Genes: nupG or nupC

156. URIt2r
   H [extracellular space] + Uridine [extracellular space] ⇌ H [cytosol] + Uridine [cytosol]
   Genes: xapB

157. L-valine transport via ABC system
   ATP [cytosol] + H2O [cytosol] + L Valine [extracellular space] → ADP [cytosol] + H [cytosol] + Phosphate [cytosol] + L Valine [cytosol]
   Genes: livF and livG and livH and livJ and livM

158. L valine reversible transport via proton symport
   H [extracellular space] + L Valine [extracellular space] ⇌ H [cytosol] + L Valine [cytosol]
   Genes: brnQ

159. Xanthine reversible transport
   Xanthine [extracellular space] ⇌ Xanthine [cytosol]

160. XTSNt2r
   H [extracellular space] + Xanthosine [extracellular space] ⇌ H [cytosol] + Xanthosine [cytosol]
   Genes: xapB

161. D-xylose transport via ABC system
   ATP [cytosol] + H2O [cytosol] + D Xylose [extracellular space] → ADP [cytosol] + H [cytosol] + Phosphate [cytosol] + D Xylose [cytosol]
   Genes: xylF and xylG and xylH

162. D-xylose transport in via proton symport
   H [extracellular space] + D Xylose [extracellular space] → H [cytosol] + D Xylose [cytosol]
   Genes: xylE

163. Nitrite transport in via proton symport, reversible
   H [extracellular space] + Nitrite [extracellular space] ⇌ H [cytosol] + Nitrite [cytosol]
   Genes: narK or nirC

164. Nitrate transport in via nitrite antiport
   Nitrite [cytosol] + Nitrate [extracellular space] → Nitrate [cytosol] + Nitrite [extracellular space]
   Genes: narK or narU

Genes: gabP, nagE, ptsH, ptsI, crr, ptsG, manX, manY, manZ, nanT, xanP, nupG, nupC, xapB, kgtP, livF, livG, livH, livJ, livM, araF, araG, araH, araE, argT, hisM, hisP, hisQ, artJ, artM, artP, artQ, gltI, gltJ, gltK, gltL, gltP, dctA, dcuA, dcuB, cadB, btuB, btuC, btuD, btuF, betT, yeaV, citT, caiT, codB, cycA, kdgT, lldP, glcA, feoB, focA, focB, fruA, fruB, uhpT, fucP, dcuC, dgoT, gatA, gatB, gatC, exuT, mglA, mglB, mglC, galP, idnT, gntP, gntT, malX, glnH, glnP, glnQ, gltS, glpF, ugpA, ugpB, ugpC, ugpE, glpT, yaaJ, fadL, hisJ, aroP, brnQ, mtr, kdpC, kdpB, kdpA, trkG, trkH, lacY, livK, lysP, lamB, malE, malF, malG, malK, melB, metI, metN, metQ, mtlA, chaA, nhaB, nhaA, amtB, pnuC, narK, nirC, narU, pheP, pstA, pstB, pstC, pstS, pitA, pitB, panF, proV, proW, proX, proP, putP, potE, potA, potB, potC, potD, potF, potG, potH, potI, ydcS, ydcT, ydcU, ydcV, yjfF, ytfQ, ytfR, ytfT, rbsA, rbsB, rbsC, rbsD, rhaT, srlA, srlB, srlE, sdaC, tdcC, sstT, murP, cysA, cysU, cysW, cysZ, sbp, cysP, tauA, tauB, tauC, thiB, thiP, thiQ, treB, tnaB, tyrP, uraA, xylF, xylG, xylH, xylE